Pathway: Purine metabolism - Calothrix sp. 336/3
KEGG pathway calh00230
Organism: Calothrix sp. 336/3 (Prokaryotes > Bacteria > Cyanobacteriota > Calothrix)
Genes are placed on KEGG's reference pathway by orthology. The organism may not use every step.
Class: Metabolism > Nucleotide metabolism

De novo purine biosynthesis, PRPP + glutamine => IMP (module M00048, complete in this genome):
1) 5-Phospho-alpha-D-ribose 1-diphosphate + L-Glutamine => 5-Phosphoribosylamine. 5-Phosphoribosylamine + Diphosphate + L-Glutamate <=> L-Glutamine + 5-Phospho-alpha-D-ribose 1-diphosphate + H2O (R01072, EC 2.4.2.14). Catalysed by amidophosphoribosyltransferase: IJ00_11790.
2) 5-Phosphoribosylamine => 5'-Phosphoribosylglycinamide. ATP + 5-Phosphoribosylamine + Glycine <=> ADP + Orthophosphate + 5'-Phosphoribosylglycinamide (R04144, EC 6.3.4.13). Catalysed by phosphoribosylamine---glycine ligase: IJ00_05665.
3) 5'-Phosphoribosylglycinamide => 5'-Phosphoribosyl-N-formylglycinamide. 10-Formyltetrahydrofolate + 5'-Phosphoribosylglycinamide <=> Tetrahydrofolate + 5'-Phosphoribosyl-N-formylglycinamide (R04325, EC 2.1.2.2). Catalysed by phosphoribosylglycinamide formyltransferase 1: IJ00_20725. Alternatively: Formate + ATP + 5'-Phosphoribosylglycinamide <=> ADP + Orthophosphate + 5'-Phosphoribosyl-N-formylglycinamide (R06974, EC 6.3.1.21). Catalysed by phosphoribosylglycinamide formyltransferase 2: purT (IJ00_18475).
4) 5'-Phosphoribosyl-N-formylglycinamide => 2-(Formamido)-N1-(5'-phosphoribosyl)acetamidine. ATP + 5'-Phosphoribosyl-N-formylglycinamide + L-Glutamine + H2O <=> ADP + Orthophosphate + 2-(Formamido)-N1-(5'-phosphoribosyl)acetamidine + L-Glutamate (R04463, EC 6.3.5.3). Catalysed by phosphoribosylformylglycinamidine synthase subunit PurS: IJ00_22220; phosphoribosylformylglycinamidine synthase subunit PurQ / glutaminase: IJ00_22225; phosphoribosylformylglycinamidine synthase subunit PurL: IJ00_11785.
5) 2-(Formamido)-N1-(5'-phosphoribosyl)acetamidine => Aminoimidazole ribotide. ATP + 2-(Formamido)-N1-(5'-phosphoribosyl)acetamidine <=> ADP + Orthophosphate + Aminoimidazole ribotide (R04208, EC 6.3.3.1). Catalysed by phosphoribosylformylglycinamidine cyclo-ligase: IJ00_12980.
6) Aminoimidazole ribotide => 5-Carboxyamino-1-(5-phospho-D-ribosyl)imidazole. ATP + Aminoimidazole ribotide + HCO3- <=> ADP + Orthophosphate + 5-Carboxyamino-1-(5-phospho-D-ribosyl)imidazole (R07404, EC 6.3.4.18). Catalysed by 5-(carboxyamino)imidazole ribonucleotide synthase: IJ00_13160.
7) 5-Carboxyamino-1-(5-phospho-D-ribosyl)imidazole <=> 1-(5-Phospho-D-ribosyl)-5-amino-4-imidazolecarboxylate (R07405, EC 5.4.99.18). Catalysed by 5-(carboxyamino)imidazole ribonucleotide mutase: IJ00_04405.
8) 1-(5-Phospho-D-ribosyl)-5-amino-4-imidazolecarboxylate <=> 1-(5'-Phosphoribosyl)-5-amino-4-(N-succinocarboxamide)-imidazole. ATP + 1-(5-Phospho-D-ribosyl)-5-amino-4-imidazolecarboxylate + L-Aspartate <=> ADP + Orthophosphate + 1-(5'-Phosphoribosyl)-5-amino-4-(N-succinocarboxamide)-imidazole (R04591, EC 6.3.2.6). Catalysed by phosphoribosylaminoimidazole-succinocarboxamide synthase: IJ00_20560.
9) 1-(5'-Phosphoribosyl)-5-amino-4-(N-succinocarboxamide)-imidazole <=> 1-(5'-Phosphoribosyl)-5-amino-4-imidazolecarboxamide. 1-(5'-Phosphoribosyl)-5-amino-4-(N-succinocarboxamide)-imidazole <=> Fumarate + 1-(5'-Phosphoribosyl)-5-amino-4-imidazolecarboxamide (R04559, EC 4.3.2.2). Catalysed by adenylosuccinate lyase: IJ00_06915.
10) 1-(5'-Phosphoribosyl)-5-amino-4-imidazolecarboxamide => 1-(5'-Phosphoribosyl)-5-formamido-4-imidazolecarboxamide. 10-Formyltetrahydrofolate + 1-(5'-Phosphoribosyl)-5-amino-4-imidazolecarboxamide <=> Tetrahydrofolate + 1-(5'-Phosphoribosyl)-5-formamido-4-imidazolecarboxamide (R04560, EC 2.1.2.3). Catalysed by phosphoribosylaminoimidazolecarboxamide formyltransferase / IMP cyclohydrolase: purH (IJ00_03830).
11) 1-(5'-Phosphoribosyl)-5-formamido-4-imidazolecarboxamide <=> IMP. IMP + H2O <=> 1-(5'-Phosphoribosyl)-5-formamido-4-imidazolecarboxamide (R01127, EC 3.5.4.10). Catalysed by phosphoribosylaminoimidazolecarboxamide formyltransferase / IMP cyclohydrolase: purH.

Guanine ribonucleotide biosynthesis, IMP => GDP,GTP (module M00050, complete in this genome):
1) IMP => Xanthosine 5'-phosphate. IMP + NAD+ + H2O <=> Xanthosine 5'-phosphate + NADH + H+ (R01130, EC 1.1.1.205). Catalysed by IMP dehydrogenase: IJ00_13960.
2) Xanthosine 5'-phosphate => GMP. ATP + Xanthosine 5'-phosphate + Ammonia <=> AMP + Diphosphate + GMP (R01230, EC 6.3.5.2). Catalysed by GMP synthase (glutamine-hydrolysing): guaA (IJ00_22090). Alternatively: ATP + Xanthosine 5'-phosphate + L-Glutamine + H2O <=> AMP + Diphosphate + GMP + L-Glutamate (R01231, EC 6.3.5.2). Catalysed by GMP synthase (glutamine-hydrolysing): guaA.
3) GMP <=> GDP. ATP + GMP <=> ADP + GDP (R00332, EC 2.7.4.8). Catalysed by guanylate kinase: IJ00_20975.
4) GDP <=> GTP. ATP + GDP <=> ADP + GTP (R00330, EC 2.7.4.6). Catalysed by nucleoside-diphosphate kinase: IJ00_19550.

Adenine ribonucleotide biosynthesis, IMP => ADP,ATP (module M00049, complete in this genome):
1) IMP => N6-(1,2-Dicarboxyethyl)-AMP. GTP + IMP + L-Aspartate <=> GDP + Orthophosphate + N6-(1,2-Dicarboxyethyl)-AMP (R01135, EC 6.3.4.4). Catalysed by adenylosuccinate synthase: IJ00_16190.
2) N6-(1,2-Dicarboxyethyl)-AMP => AMP. N6-(1,2-Dicarboxyethyl)-AMP <=> Fumarate + AMP (R01083, EC 4.3.2.2). Catalysed by adenylosuccinate lyase: IJ00_06915.
3) AMP <=> ADP. ATP + AMP <=> 2 ADP (R00127, EC 2.7.4.3). Catalysed by adenylate kinase: IJ00_01845, IJ00_21395.
4) ADP <=> ATP. ATP + NDP <=> ADP + Nucleoside triphosphate (R00331, EC 2.7.4.6). Catalysed by nucleoside-diphosphate kinase: IJ00_19550.

Adenine ribonucleotide degradation, AMP => Urate (module M00958, partly present):
1) AMP => IMP. Reaction R00181. No gene is listed for this step.
2) IMP => Inosine. IMP + H2O <=> Inosine + Orthophosphate (R01126, EC 3.1.3.5). Catalysed by 5'/3'-nucleotidase: IJ00_10700, IJ00_22375.
3) From the substrate of step 1: AMP => Adenosine. AMP + H2O <=> Adenosine + Orthophosphate (R00183, EC 3.1.3.5). Catalysed by 5'/3'-nucleotidase: IJ00_10700, IJ00_22375.
4) Adenosine => Inosine. Adenosine + H2O <=> Inosine + Ammonia (R01560, EC 3.5.4.4). Catalysed by adenosine deaminase: IJ00_16180; purine-nucleoside/S-methyl-5'-thioadenosine phosphorylase / adenosine deaminase: IJ00_23745.
5) Inosine <=> Hypoxanthine. Inosine + Orthophosphate <=> Hypoxanthine + alpha-D-Ribose 1-phosphate (R01863, EC 2.4.2.1). Catalysed by purine-nucleoside/S-methyl-5'-thioadenosine phosphorylase / adenosine deaminase: IJ00_23745.
6) Hypoxanthine => Xanthine. Reaction R01768 or R01769. No gene is listed for this step.
7) Xanthine => Urate. Reaction R02103 or R02107. No gene is listed for this step.

Guanine ribonucleotide degradation, GMP => Urate (module M00959, partly present):
1) GMP => Guanosine. GMP + H2O <=> Guanosine + Orthophosphate (R01227, EC 3.1.3.5). Catalysed by 5'/3'-nucleotidase: IJ00_10700, IJ00_22375.
2) Guanosine <=> Guanine. Guanosine + Orthophosphate <=> Guanine + alpha-D-Ribose 1-phosphate (R02147, EC 2.4.2.1). Catalysed by purine-nucleoside/S-methyl-5'-thioadenosine phosphorylase / adenosine deaminase: IJ00_23745.
3) Guanine => Xanthine. Reaction R01676. No gene is listed for this step.
4) Xanthine => Urate. Reaction R02103 or R02107. No gene is listed for this step.

Further reactions:
D-Ribose 5-phosphate => 5-Phospho-alpha-D-ribose 1-diphosphate. ATP + D-Ribose 5-phosphate <=> AMP + 5-Phospho-alpha-D-ribose 1-diphosphate (R01049, EC 2.7.6.1). Catalysed by ribose-phosphate pyrophosphokinase: IJ00_14530.
1-(5'-Phosphoribosyl)-5-amino-4-imidazolecarboxamide <=> 5-Amino-4-imidazolecarboxyamide. 1-(5'-Phosphoribosyl)-5-amino-4-imidazolecarboxamide + Diphosphate <=> 5-Amino-4-imidazolecarboxyamide + 5-Phospho-alpha-D-ribose 1-diphosphate (R04378, EC 2.4.2.7). Catalysed by adenine phosphoribosyltransferase: IJ00_12055.
dAMP <=> dADP. ATP + dAMP <=> ADP + dADP (R01547, EC 2.7.4.3). Catalysed by adenylate kinase: IJ00_01845, IJ00_21395.
dADP <=> dATP. ATP + dADP <=> ADP + dATP (R01137, EC 2.7.4.6). Catalysed by nucleoside-diphosphate kinase: IJ00_19550.
dAMP <=> Deoxyadenosine. dAMP + H2O <=> Deoxyadenosine + Orthophosphate (R02088, EC 3.1.3.5). Catalysed by 5'/3'-nucleotidase: IJ00_10700, IJ00_22375.
Deoxyadenosine => Deoxyinosine. Deoxyadenosine + H2O <=> Deoxyinosine + Ammonia (R02556, EC 3.5.4.4). Catalysed by adenosine deaminase: IJ00_16180.
AMP <=> Adenine. AMP + Diphosphate <=> Adenine + 5-Phospho-alpha-D-ribose 1-diphosphate (R00190, EC 2.4.2.7). Catalysed by adenine phosphoribosyltransferase: IJ00_12055.
Adenosine <=> Adenine. Adenosine + Orthophosphate <=> Adenine + alpha-D-Ribose 1-phosphate (R01561, EC 2.4.2.1). Catalysed by purine-nucleoside/S-methyl-5'-thioadenosine phosphorylase / adenosine deaminase: IJ00_23745.
Xanthosine 5'-phosphate => Xanthosine. Xanthosine 5'-phosphate + H2O <=> Xanthosine + Orthophosphate (R02719, EC 3.1.3.5). Catalysed by 5'/3'-nucleotidase: IJ00_10700, IJ00_22375.
Urea => HCO3- + Ammonia. Urea + 2 H2O <=> HCO3- + 2 Ammonia (R13420, EC 3.5.1.5). Catalysed by urease subunit alpha: ureC (IJ00_11690); urease subunit beta: IJ00_11705; urease subunit gamma: ureA (IJ00_11710).
ATP => 3',5'-Cyclic AMP. ATP <=> 3',5'-Cyclic AMP + Diphosphate (R00089, EC 4.6.1.1). Catalysed by adenylate cyclase: IJ00_06345, IJ00_10990, IJ00_15410, IJ00_20570.
3',5'-Cyclic AMP => AMP. 3',5'-Cyclic AMP + H2O <=> AMP (R00191, EC 3.1.4.53). Catalysed by 3',5'-cyclic-AMP phosphodiesterase: IJ00_18315.
ATP => dATP. dATP + Thioredoxin disulfide + H2O <=> ATP + Thioredoxin (R02014, EC 1.17.4.2). Catalysed by ribonucleotide reductase, class II: IJ00_25960.
dGDP <=> dGTP. ATP + dGDP <=> ADP + dGTP (R01857, EC 2.7.4.6). Catalysed by nucleoside-diphosphate kinase: IJ00_19550.
dGTP => dGMP. dGTP + H2O <=> dGMP + Diphosphate (R01855, EC 3.6.1.-). Catalysed by XTP/dITP diphosphohydrolase: IJ00_16685.
dGMP <=> Deoxyguanosine. dGMP + H2O <=> Deoxyguanosine + Orthophosphate (R01968, EC 3.1.3.5). Catalysed by 5'/3'-nucleotidase: IJ00_10700, IJ00_22375.
dGMP <=> dGDP. ATP + dGMP <=> ADP + dGDP (R02090, EC 2.7.4.8). Catalysed by guanylate kinase: IJ00_20975.
N6-Succino-2-amino-2'-deoxyadenylate => dZMP. N6-Succino-2-amino-2'-deoxyadenylate <=> dZMP + Fumarate (R12851, EC 4.3.2.2). Catalysed by adenylosuccinate lyase: IJ00_06915.
dZMP => dZDP. dZMP + ATP <=> dZDP + ADP (R12852, EC 2.7.4.8). Catalysed by guanylate kinase: IJ00_20975.
dZDP => dZTP. dZDP + ATP <=> dZTP + ADP (R12853, EC 2.7.4.6). Catalysed by nucleoside-diphosphate kinase: IJ00_19550.
GTP => Guanosine 3'-diphosphate 5'-triphosphate. ATP + GTP <=> AMP + Guanosine 3'-diphosphate 5'-triphosphate (R00429, EC 2.7.6.5). Catalysed by GTP diphosphokinase / guanosine-3',5'-bis(diphosphate) 3'-diphosphatase: IJ00_21975.
Guanosine 3'-diphosphate 5'-triphosphate <=> Guanosine 3',5'-bis(diphosphate). Guanosine 3'-diphosphate 5'-triphosphate + H2O <=> Guanosine 3',5'-bis(diphosphate) + Orthophosphate (R03409, EC 3.6.1.11, 3.6.1.40). Catalysed by exopolyphosphatase / guanosine-5'-triphosphate,3'-diphosphate pyrophosphatase: IJ00_13270.
Guanosine 3',5'-bis(diphosphate) <=> GDP. Guanosine 3',5'-bis(diphosphate) + H2O <=> GDP + Diphosphate (R00336, EC 3.1.7.2). Catalysed by GTP diphosphokinase / guanosine-3',5'-bis(diphosphate) 3'-diphosphatase: IJ00_21975.
GTP => 3',5'-Cyclic GMP. GTP <=> 3',5'-Cyclic GMP + Diphosphate (R00434, EC 4.6.1.1). Catalysed by adenylate cyclase: IJ00_06345, IJ00_10990, IJ00_15410, IJ00_20570.
GTP => dGTP. dGTP + Thioredoxin disulfide + H2O <=> GTP + Thioredoxin (R02020, EC 1.17.4.2). Catalysed by ribonucleotide reductase, class II: IJ00_25960.
IDP <=> ITP. ATP + IDP <=> ADP + ITP (R00722, EC 2.7.4.6). Catalysed by nucleoside-diphosphate kinase: IJ00_19550.
ITP => IMP. ITP + H2O <=> IMP + Diphosphate (R00720, EC 3.6.1.66). Catalysed by XTP/dITP diphosphohydrolase: IJ00_16685.
ADP-ribose => D-Ribose 5-phosphate. ADP-ribose + H2O <=> AMP + D-Ribose 5-phosphate (R01054, EC 3.6.1.13, 3.6.1.-). Catalysed by ADP-ribose diphosphatase: IJ00_21830, IJ00_23325.
alpha-D-Ribose 1-phosphate <=> D-Ribose 5-phosphate (R01057, EC 5.4.2.2). Catalysed by phosphoglucomutase: IJ00_23505.
XTP => Xanthosine 5'-phosphate. XTP + H2O <=> Xanthosine 5'-phosphate + Diphosphate (R02720, EC 3.6.1.66). Catalysed by XTP/dITP diphosphohydrolase: IJ00_16685.
dIDP <=> dITP. ATP + dIDP <=> ADP + dITP (R03530, EC 2.7.4.6). Catalysed by nucleoside-diphosphate kinase: IJ00_19550.
dITP => 2'-Deoxyinosine 5'-phosphate. dITP + H2O <=> 2'-Deoxyinosine 5'-phosphate + Diphosphate (R03531, EC 3.6.1.66). Catalysed by XTP/dITP diphosphohydrolase: IJ00_16685.
3'-AMP => Adenosine. 3'-AMP + H2O <=> Adenosine + Orthophosphate (R01562, EC 3.1.3.6). Catalysed by 5'/3'-nucleotidase: IJ00_10700, IJ00_22375.
Guanosine 3'-phosphate => Guanosine. Guanosine 3'-phosphate + H2O <=> Guanosine + Orthophosphate (R02148, EC 3.1.3.6). Catalysed by 5'/3'-nucleotidase: IJ00_10700, IJ00_22375.
Sulfate => Adenylyl sulfate. ATP + Sulfate <=> Diphosphate + Adenylyl sulfate (R00529, EC 2.7.7.4). Catalysed by sulfate adenylyltransferase: sat (IJ00_17400).

Modules complete in this genome:
De novo purine biosynthesis, PRPP + glutamine => IMP (M00048)
Adenine ribonucleotide biosynthesis, IMP => ADP,ATP (M00049)
Guanine ribonucleotide biosynthesis, IMP => GDP,GTP (M00050)
PRPP biosynthesis, ribose-5P => PRPP (M00005)
